A KEGG organism pathway
Organism: Marinobacter sp. JH2 (Prokaryotes > Bacteria > other Gammaproteobacteria > Marinobacter) (part 2 of 2)
The steps and any description are KEGG's general ones. This genome's genes are matched to them by orthology.

Reaction sequence 11:
Step 3: (R)-4'-Phosphopantothenoyl-L-cysteine => Pantetheine 4'-phosphate. (R)-4'-Phosphopantothenoyl-L-cysteine <=> Pantetheine 4'-phosphate + CO2 (R03269, EC 4.1.1.36). Catalysed by phosphopantothenoylcysteine decarboxylase / phosphopantothenate---cysteine ligase: coaBC.
Step 4: Pantetheine 4'-phosphate => Dephospho-CoA. ATP + Pantetheine 4'-phosphate <=> Diphosphate + Dephospho-CoA (R03035, EC 2.7.7.3). Catalysed by pantetheine-phosphate adenylyltransferase: coaD (MARI_30730).
Step 5: Dephospho-CoA => CoA. ATP + Dephospho-CoA <=> ADP + CoA (R00130, EC 2.7.1.24). Catalysed by dephospho-CoA kinase: coaE (MARI_04210).

Reaction sequence 12:
Step 1: Pimeloyl-[acyl-carrier protein] => 8-Amino-7-oxononanoate. Pimeloyl-[acyl-carrier protein] + L-Alanine <=> 8-Amino-7-oxononanoate + Acyl-carrier protein + CO2 (R10124, EC 2.3.1.47). Catalysed by 8-amino-7-oxononanoate synthase: bioF (MARI_03460).
Step 2: New starting compound: Pimeloyl-CoA => 8-Amino-7-oxononanoate. Pimeloyl-CoA + L-Alanine <=> 8-Amino-7-oxononanoate + CoA + CO2 (R03210, EC 2.3.1.47). Catalysed by 8-amino-7-oxononanoate synthase: bioF.
Step 3: 8-Amino-7-oxononanoate => 7,8-Diaminononanoate. S-Adenosyl-L-methionine + 8-Amino-7-oxononanoate <=> S-Adenosyl-4-methylthio-2-oxobutanoate + 7,8-Diaminononanoate (R03231, EC 2.6.1.62). Catalysed by adenosylmethionine---8-amino-7-oxononanoate aminotransferase: bioA (MARI_01010).
Step 4: 7,8-Diaminononanoate => Dethiobiotin. ATP + 7,8-Diaminononanoate + CO2 <=> ADP + Orthophosphate + Dethiobiotin (R03182, EC 6.3.3.3). Catalysed by dethiobiotin synthetase: bioD1 (MARI_03480).
Step 5: Dethiobiotin => Biotin. Dethiobiotin + Sulfur donor + 2 S-Adenosyl-L-methionine + 2 e- + 2 H+ <=> Biotin + 2 L-Methionine + 2 5'-Deoxyadenosine (R01078, EC 2.8.1.6). Catalysed by biotin synthase: bioB (MARI_03450).

Reaction sequence 13:
Step 1: GTP => (8S)-3',8-Cyclo-7,8-dihydroguanosine 5'-triphosphate. GTP + S-Adenosyl-L-methionine + Reduced acceptor <=> (8S)-3',8-Cyclo-7,8-dihydroguanosine 5'-triphosphate + 5'-Deoxyadenosine + L-Methionine + Acceptor (R09394, EC 4.1.99.22). Catalysed by GTP 3',8-cyclase: moaA (MARI_00820).
Step 2: (8S)-3',8-Cyclo-7,8-dihydroguanosine 5'-triphosphate => Precursor Z. (8S)-3',8-Cyclo-7,8-dihydroguanosine 5'-triphosphate + H2O <=> Precursor Z + Diphosphate (R11372, EC 4.6.1.17). Catalysed by cyclic pyranopterin monophosphate synthase: moaC (MARI_21310).
Step 3: Precursor Z => Molybdopterin. Precursor Z + 2 Thiocarboxy-[sulfur-carrier protein] <=> Molybdopterin + 2 Sulfur-carrier protein (R09395, EC 2.8.1.12). Catalysed by molybdopterin synthase catalytic subunit: moaE (MARI_24610).
Step 4: Molybdopterin => Adenylated molybdopterin. ATP + Molybdopterin <=> Diphosphate + Adenylated molybdopterin (R09726, EC 2.7.7.75). Catalysed by molybdopterin adenylyltransferase: moaB (MARI_24580).
Step 5: Adenylated molybdopterin => Molybdoenzyme molybdenum cofactor. Adenylated molybdopterin + Molybdate <=> Molybdoenzyme molybdenum cofactor + AMP + H2O (R09735, EC 2.10.1.1). Catalysed by molybdopterin molybdotransferase: moeA_1 (MARI_24590), moeA_2 (MARI_24740).

Reaction sequence 14:
Step 1: IMP => N6-(1,2-Dicarboxyethyl)-AMP. GTP + IMP + L-Aspartate <=> GDP + Orthophosphate + N6-(1,2-Dicarboxyethyl)-AMP (R01135, EC 6.3.4.4). Catalysed by adenylosuccinate synthase: purA (MARI_03370).
Step 2: N6-(1,2-Dicarboxyethyl)-AMP => AMP. N6-(1,2-Dicarboxyethyl)-AMP <=> Fumarate + AMP (R01083, EC 4.3.2.2). Catalysed by adenylosuccinate lyase: purB (MARI_14530).
Step 3: AMP => ADP. ATP + AMP <=> 2 ADP (R00127, EC 2.7.4.3). Catalysed by adenylate kinase: adk (MARI_19670).
Step 4: ADP => ATP. ATP + NDP <=> ADP + Nucleoside triphosphate (R00331, EC 2.7.4.6). Catalysed by nucleoside-diphosphate kinase: ndk.

Reaction sequence 15:
Step 1: Octanoyl-[acp] => [Lipoyl-carrier protein E2]-N6-octanoyl-L-lysine. Octanoyl-[acp] + Lipoyl-carrier protein E2 <=> [Lipoyl-carrier protein E2]-N6-octanoyl-L-lysine + Acyl-carrier protein (R12427, EC 2.3.1.181). Catalysed by lipoyl(octanoyl) transferase: lipB (MARI_21000).
Step 2: [Lipoyl-carrier protein E2]-N6-octanoyl-L-lysine => Enzyme N6-(dihydrolipoyl)lysine. [Lipoyl-carrier protein E2]-N6-octanoyl-L-lysine + [Fe-S] cluster scaffold protein carrying a [4Fe-4S]2+ cluster + 2 S-Adenosyl-L-methionine + 2 Reduced [2Fe-2S] ferredoxin + 8 H+ <=> Enzyme N6-(dihydrolipoyl)lysine + [Fe-S] cluster scaffold protein + 2 Hydrogen sulfide + 4 Fe2+ + 2 L-Methionine + 2 5'-Deoxyadenosine + 2 Oxidized [2Fe-2S] ferredoxin (R12423, EC 2.8.1.8). Catalysed by lipoyl synthase: lipA (MARI_20650).
Step 3: From the substrate of step 1: Octanoyl-[acp] => [Glycine cleavage system H]-N6-octanoyl-L-lysine. Octanoyl-[acp] + Glycine cleavage system H <=> [Glycine cleavage system H]-N6-octanoyl-L-lysine + Acyl-carrier protein (R12428, EC 2.3.1.181). Catalysed by lipoyl(octanoyl) transferase: lipB.
Step 4: [Glycine cleavage system H]-N6-octanoyl-L-lysine => Dihydrolipoylprotein. [Glycine cleavage system H]-N6-octanoyl-L-lysine + [Fe-S] cluster scaffold protein carrying a [4Fe-4S]2+ cluster + 2 S-Adenosyl-L-methionine + 2 Reduced [2Fe-2S] ferredoxin + 8 H+ <=> Dihydrolipoylprotein + [Fe-S] cluster scaffold protein + 2 Hydrogen sulfide + 4 Fe2+ + 2 L-Methionine + 2 5'-Deoxyadenosine + 2 Oxidized [2Fe-2S] ferredoxin (R12424, EC 2.8.1.8). Catalysed by lipoyl synthase: lipA.

Reaction sequence 16:
Step 1: L-Glutamate => gamma-L-Glutamyl-L-cysteine. ATP + L-Glutamate + L-Cysteine <=> ADP + Orthophosphate + gamma-L-Glutamyl-L-cysteine (R00894, EC 6.3.2.2). Catalysed by glutamate---cysteine ligase: gshA (MARI_24920).
Step 2: gamma-L-Glutamyl-L-cysteine => Glutathione. ATP + gamma-L-Glutamyl-L-cysteine + Glycine <=> ADP + Orthophosphate + Glutathione (R00497, EC 6.3.2.3). Catalysed by glutathione synthase: gshB (MARI_29150).

Reaction sequence 17 (genes listed for only part of it):
Step 1: GTP => 2,5-Diamino-6-(5-phospho-D-ribosylamino)pyrimidin-4(3H)-one. GTP + 4 H2O <=> Formate + 2,5-Diamino-6-(5-phospho-D-ribosylamino)pyrimidin-4(3H)-one + 2 Orthophosphate (R00425, EC 3.5.4.25). Catalysed by GTP cyclohydrolase II: ribA (MARI_21300); 3,4-dihydroxy 2-butanone 4-phosphate synthase / GTP cyclohydrolase II: ribBA (MARI_22140).
Step 2: 2,5-Diamino-6-(5-phospho-D-ribosylamino)pyrimidin-4(3H)-one => 5-Amino-6-(5'-phosphoribosylamino)uracil. 2,5-Diamino-6-(5-phospho-D-ribosylamino)pyrimidin-4(3H)-one + H2O <=> 5-Amino-6-(5'-phosphoribosylamino)uracil + Ammonia (R03459, EC 3.5.4.26). Catalysed by diaminohydroxyphosphoribosylaminopyrimidine deaminase / 5-amino-6-(5-phosphoribosylamino)uracil reductase: ribD (MARI_22150).
Step 3: 5-Amino-6-(5'-phosphoribosylamino)uracil => 5-Amino-6-(5'-phospho-D-ribitylamino)uracil. 5-Amino-6-(5'-phospho-D-ribitylamino)uracil + NADP+ <=> 5-Amino-6-(5'-phosphoribosylamino)uracil + NADPH + H+ (R03458, EC 1.1.1.193). Catalysed by diaminohydroxyphosphoribosylaminopyrimidine deaminase / 5-amino-6-(5-phosphoribosylamino)uracil reductase: ribD.
Step 4: 5-Amino-6-(5'-phospho-D-ribitylamino)uracil => 5-Amino-6-(1-D-ribitylamino)uracil. Reaction R07280. No gene is listed for this step.
Step 5: New starting compound: D-Ribulose 5-phosphate => L-3,4-Dihydroxybutan-2-one 4-phosphate. D-Ribulose 5-phosphate <=> L-3,4-Dihydroxybutan-2-one 4-phosphate + Formate (R07281, EC 4.1.99.12). Catalysed by 3,4-dihydroxy 2-butanone 4-phosphate synthase / GTP cyclohydrolase II: ribBA.
Step 6: 5-Amino-6-(1-D-ribitylamino)uracil + L-3,4-Dihydroxybutan-2-one 4-phosphate => 6,7-Dimethyl-8-(D-ribityl)lumazine. 5-Amino-6-(1-D-ribitylamino)uracil + L-3,4-Dihydroxybutan-2-one 4-phosphate <=> 6,7-Dimethyl-8-(D-ribityl)lumazine + 2 H2O + Orthophosphate (R04457, EC 2.5.1.78). Catalysed by 6,7-dimethyl-8-ribityllumazine synthase: ribH (MARI_22130).
Step 7: 6,7-Dimethyl-8-(D-ribityl)lumazine => Riboflavin. 2 6,7-Dimethyl-8-(D-ribityl)lumazine <=> Riboflavin + 5-Amino-6-(1-D-ribitylamino)uracil (R00066, EC 2.5.1.9). Catalysed by riboflavin synthase: ribC (MARI_15900).
Step 8: Riboflavin => FMN. ATP + Riboflavin <=> ADP + FMN (R00549, EC 2.7.1.26). Catalysed by riboflavin kinase / FMN adenylyltransferase: ribF (MARI_21990).
Step 9: FMN => FAD. ATP + FMN <=> Diphosphate + FAD (R00161, EC 2.7.7.2). Catalysed by riboflavin kinase / FMN adenylyltransferase: ribF.

Reaction sequence 18 (genes listed for only part of it):
Step 1: Sulfur-carrier protein => Adenylyl-[sulfur-carrier protein]. Reaction R07459. No gene is listed for this step.
Step 2: Adenylyl-[sulfur-carrier protein] => Thiocarboxy-[sulfur-carrier protein]. [Enzyme]-S-sulfanylcysteine + Adenylyl-[sulfur-carrier protein] + Reduced acceptor <=> AMP + Thiocarboxy-[sulfur-carrier protein] + [Enzyme]-cysteine + Acceptor (R07461, EC 2.8.1.4). Catalysed by tRNA uracil 4-sulfurtransferase: thiI (MARI_30150).
Step 3: New starting compound: L-Tyrosine => Iminoglycine. Reaction R10246. No gene is listed for this step.
Step 4: 1-Deoxy-D-xylulose 5-phosphate + Iminoglycine + Thiocarboxy-[sulfur-carrier protein] => 2-[(2R,5Z)-2-Carboxy-4-methylthiazol-5(2H)-ylidene]ethyl phosphate. 1-Deoxy-D-xylulose 5-phosphate + Iminoglycine + Thiocarboxy-[sulfur-carrier protein] <=> 2-[(2R,5Z)-2-Carboxy-4-methylthiazol-5(2H)-ylidene]ethyl phosphate + Sulfur-carrier protein + 2 H2O (R10247, EC 2.8.1.10). Catalysed by thiazole synthase: thiG (MARI_31600).
Step 5: 2-[(2R,5Z)-2-Carboxy-4-methylthiazol-5(2H)-ylidene]ethyl phosphate => 2-(2-Carboxy-4-methylthiazol-5-yl)ethyl phosphate. Reaction R09977. No gene is listed for this step.
Step 6: New starting compound: Aminoimidazole ribotide => 4-Amino-2-methyl-5-(phosphooxymethyl)pyrimidine. Aminoimidazole ribotide + S-Adenosyl-L-methionine <=> 4-Amino-2-methyl-5-(phosphooxymethyl)pyrimidine + 5'-Deoxyadenosine + L-Methionine + Formate + CO (R03472, EC 4.1.99.17). Catalysed by phosphomethylpyrimidine synthase: thiC (MARI_22540).
Step 7: 4-Amino-2-methyl-5-(phosphooxymethyl)pyrimidine => 4-Amino-5-hydroxymethyl-2-methylpyrimidine diphosphate. ATP + 4-Amino-2-methyl-5-(phosphooxymethyl)pyrimidine <=> ADP + 4-Amino-5-hydroxymethyl-2-methylpyrimidine diphosphate (R04509, EC 2.7.4.7). Catalysed by hydroxymethylpyrimidine/phosphomethylpyrimidine kinase: thiD (MARI_23520).
Step 8: 4-Amino-5-hydroxymethyl-2-methylpyrimidine diphosphate + 2-(2-Carboxy-4-methylthiazol-5-yl)ethyl phosphate => Thiamin monophosphate. 4-Amino-5-hydroxymethyl-2-methylpyrimidine diphosphate + 2-(2-Carboxy-4-methylthiazol-5-yl)ethyl phosphate <=> Thiamin monophosphate + Diphosphate + CO2 (R10712, EC 2.5.1.3). Catalysed by thiamine-phosphate pyrophosphorylase: thiE (MARI_23530).
Step 9: Thiamin monophosphate => Thiamin diphosphate. ATP + Thiamin monophosphate <=> ADP + Thiamin diphosphate (R00617, EC 2.7.4.16). Catalysed by thiamine-monophosphate kinase: thiL (MARI_22110).

Reaction sequence 19:
Step 1: L-Glutamine => Carbamoyl phosphate. 2 ATP + L-Glutamine + HCO3- + H2O <=> 2 ADP + Orthophosphate + L-Glutamate + Carbamoyl phosphate (R00575, EC 6.3.5.5). Catalysed by carbamoyl-phosphate synthase large subunit: carB (MARI_33130); carbamoyl-phosphate synthase small subunit: carA (MARI_33120).
Step 2: Carbamoyl phosphate => N-Carbamoyl-L-aspartate. Carbamoyl phosphate + L-Aspartate <=> Orthophosphate + N-Carbamoyl-L-aspartate (R01397, EC 2.1.3.2). Catalysed by aspartate carbamoyltransferase catalytic subunit: pyrB (MARI_29200).
Step 3: N-Carbamoyl-L-aspartate => (S)-Dihydroorotate. (S)-Dihydroorotate + H2O <=> N-Carbamoyl-L-aspartate (R01993, EC 3.5.2.3). Catalysed by dihydroorotase: pyrC (MARI_06500), pyrC' (MARI_29210).
Step 4: (S)-Dihydroorotate => Orotate. (S)-Dihydroorotate + Quinone <=> Orotate + Hydroquinone (R01868, EC 1.3.5.2). Catalysed by dihydroorotate dehydrogenase: pyrD (MARI_08070).
Step 5: Orotate + 5-Phospho-alpha-D-ribose 1-diphosphate => Orotidine 5'-phosphate. Orotidine 5'-phosphate + Diphosphate <=> Orotate + 5-Phospho-alpha-D-ribose 1-diphosphate (R01870, EC 2.4.2.10). Catalysed by orotate phosphoribosyltransferase: pyrE (MARI_23960).
Step 6: Orotidine 5'-phosphate => UMP. Orotidine 5'-phosphate <=> UMP + CO2 (R00965, EC 4.1.1.23). Catalysed by orotidine-5'-phosphate decarboxylase: pyrF (MARI_07990).

Reaction sequence 20 (genes listed for only part of it):
Step 1: L-Valine <=> 3-Methyl-2-oxobutanoic acid. L-Valine + 2-Oxoglutarate <=> 3-Methyl-2-oxobutanoic acid + L-Glutamate (R01214, EC 2.6.1.42). Catalysed by branched-chain amino acid aminotransferase: ilvE (MARI_22740).
Step 2: 3-Methyl-2-oxobutanoic acid => 2-Dehydropantoate. 5,10-Methylenetetrahydrofolate + 3-Methyl-2-oxobutanoic acid + H2O <=> Tetrahydrofolate + 2-Dehydropantoate (R01226, EC 2.1.2.11). Catalysed by 3-methyl-2-oxobutanoate hydroxymethyltransferase: panB (MARI_23670).
Step 3: 2-Dehydropantoate => (R)-Pantoate. (R)-Pantoate + NADP+ <=> 2-Dehydropantoate + NADPH + H+ (R02472, EC 1.1.1.169). Catalysed by 2-dehydropantoate 2-reductase: MARI_05480, panE (MARI_07430).
Step 4: New starting compound: L-Aspartate => beta-Alanine. Reaction R00489. No gene is listed for this step.
Step 5: (R)-Pantoate + beta-Alanine => Pantothenate. ATP + (R)-Pantoate + beta-Alanine <=> AMP + Diphosphate + Pantothenate (R02473, EC 6.3.2.1). Catalysed by pantoate--beta-alanine ligase: panC (MARI_23680).

Reaction sequence 21 (genes listed for only part of it):
Step 1: Tetrahydrofolate => 5,10-Methylenetetrahydrofolate. 5,10-Methylenetetrahydrofolate + Glycine + H2O <=> Tetrahydrofolate + L-Serine (R00945, EC 2.1.2.1). Catalysed by glycine hydroxymethyltransferase: glyA (MARI_22170).
Step 2: 5,10-Methylenetetrahydrofolate <=> 5,10-Methenyltetrahydrofolate. 5,10-Methylenetetrahydrofolate + NADP+ <=> 5,10-Methenyltetrahydrofolate + NADPH (R01220, EC 1.5.1.5). Catalysed by methylenetetrahydrofolate dehydrogenase (NADP+) / methenyltetrahydrofolate cyclohydrolase: folD (MARI_15070).
Step 3: 5,10-Methenyltetrahydrofolate <=> 10-Formyltetrahydrofolate. 5,10-Methenyltetrahydrofolate + H2O <=> 10-Formyltetrahydrofolate + H+ (R01655, EC 3.5.4.9). Catalysed by methylenetetrahydrofolate dehydrogenase (NADP+) / methenyltetrahydrofolate cyclohydrolase: folD.
Step 4: 10-Formyltetrahydrofolate => Tetrahydrofolate. Reaction R00943. No gene is listed for this step.

Further reactions:
  Sirohydrochlorin => Cobalt-sirohydrochlorin. Sirohydrochlorin + Cobalt ion <=> Cobalt-sirohydrochlorin + 2 H+ (R05807, EC 4.99.1.3). Catalysed by sirohydrochlorin cobaltochelatase: MARI_08900.
  Cobyrinate => Cob(II)yrinate a,c diamide. Cobyrinate + 2 L-Glutamine + 2 ATP + 2 H2O <=> Cob(II)yrinate a,c diamide + 2 L-Glutamate + 2 ADP + 2 Orthophosphate (R05815, EC 6.3.5.11). Catalysed by cobyrinic acid a,c-diamide synthase: cbiA (MARI_26180).
  1,4-Dihydroxy-2-naphthoyl-CoA => 1,4-Dihydroxy-2-naphthoate. 1,4-Dihydroxy-2-naphthoyl-CoA + H2O <=> 1,4-Dihydroxy-2-naphthoate + CoA (R07262, EC 3.1.2.28). Catalysed by 1,4-dihydroxy-2-naphthoyl-CoA hydrolase: MARI_25700.
  Hydrogenobyrinate => Hydrogenobyrinate a,c diamide. Hydrogenobyrinate + 2 L-Glutamine + 2 ATP + 2 H2O <=> Hydrogenobyrinate a,c diamide + 2 Orthophosphate + 2 L-Glutamate + 2 ADP (R05224, EC 6.3.5.9). Catalysed by cobyrinic acid a,c-diamide synthase: cbiA.
  Demethylmenaquinol => Menaquinol. Demethylmenaquinol + S-Adenosyl-L-methionine <=> Menaquinol + S-Adenosyl-L-homocysteine (R09736, EC 2.1.1.163). Catalysed by demethylmenaquinone methyltransferase / 2-methoxy-6-polyprenyl-1,4-benzoquinol methylase: ubiE.
  Coproporphyrin III => Fe-coproporphyrin III. Fe-coproporphyrin III + 2 H+ <=> Coproporphyrin III + Fe2+ (R11329, EC 4.99.1.9). Catalysed by protoporphyrin/coproporphyrin ferrochelatase: hemH.
  D-Glucose 1-phosphate => UDP-glucose. UTP + D-Glucose 1-phosphate <=> Diphosphate + UDP-glucose (R00289, EC 2.7.7.9). Catalysed by UTP--glucose-1-phosphate uridylyltransferase: gtaB (MARI_13280).
  UDP-glucose => UDP-glucuronate. UDP-glucose + H2O + 2 NAD+ <=> UDP-glucuronate + 2 NADH + 2 H+ (R00286, EC 1.1.1.22). Catalysed by UDPglucose 6-dehydrogenase: rkpK (MARI_14110).
  3-Aminopropanal => beta-Alanine. 3-Aminopropanal + NAD+ + H2O <=> beta-Alanine + NADH + H+ (R00904, EC 1.2.1.3). Catalysed by aldehyde dehydrogenase (NAD+): alkH (MARI_17920).
  8-Amino-7-(carboxyamino)nonanoate => Dethiobiotin. 8-Amino-7-(carboxyamino)nonanoate + ATP <=> Dethiobiotin + ADP + Orthophosphate (R12934, EC 6.3.3.3). Catalysed by dethiobiotin synthetase: bioD1.
  Siroheme => 12,18-Didecarboxysiroheme. Siroheme <=> 12,18-Didecarboxysiroheme + 2 CO2 (R12000, EC 4.1.1.111). Catalysed by siroheme decarboxylase: MARI_00430, MARI_00440, MARI_00450, MARI_00460.
  Chorismate => 4-Amino-4-deoxychorismate. Chorismate + L-Glutamine <=> 4-Amino-4-deoxychorismate + L-Glutamate (R01716, EC 2.6.1.85). Catalysed by para-aminobenzoate synthetase component I: pabB (MARI_12530).
  4-Amino-4-deoxychorismate => 4-Aminobenzoate. 4-Amino-4-deoxychorismate <=> 4-Aminobenzoate + Pyruvate (R05553, EC 4.1.3.38). Catalysed by 4-amino-4-deoxychorismate lyase: MARI_15260.
  Phylloquinone => Phylloquinol. Phylloquinone + NADH + H+ <=> Phylloquinol + NAD+ (R03816, EC 1.6.5.2). Catalysed by NAD(P)H dehydrogenase (quinone): MARI_06980.
  Heme => Heme O. Heme + H2O + trans,trans-Farnesyl diphosphate <=> Heme O + Diphosphate (R07411, EC 2.5.1.141). Catalysed by heme o synthase: ctaB (MARI_27290).
  Heme O => Heme A. Heme O + H2O + 2 Acceptor <=> Heme A + 2 Reduced acceptor (R07412, EC 1.17.99.9). Catalysed by heme a synthase: ctaA (MARI_27300).
  GTP => 7,8-Dihydroneopterin 3'-triphosphate. GTP + H2O <=> 7,8-Dihydroneopterin 3'-triphosphate + Formate (R00424, EC 3.5.4.16). Catalysed by GTP cyclohydrolase IA: folE.
  4-Methyl-5-(2-phosphooxyethyl)thiazole + 4-Amino-5-hydroxymethyl-2-methylpyrimidine diphosphate => Thiamin monophosphate. 4-Amino-5-hydroxymethyl-2-methylpyrimidine diphosphate + 4-Methyl-5-(2-phosphooxyethyl)thiazole <=> Diphosphate + Thiamin monophosphate (R03223, EC 2.5.1.3). Catalysed by thiamine-phosphate pyrophosphorylase: thiE.
  Menaquinone => Menaquinol. Menaquinone + H+ + NADH <=> Menaquinol + NAD+ (R02964, EC 1.6.5.2). Catalysed by NAD(P)H dehydrogenase (quinone): MARI_06980.
  NAD+ => NADP+. ATP + NAD+ <=> ADP + NADP+ (R00104, EC 2.7.1.23). Catalysed by NAD+ kinase: nadK (MARI_17540).
  Dihydrofolate <=> Folate. Dihydrofolate + NAD+ <=> Folate + NADH + H+ (R02235, EC 1.5.1.3). Catalysed by dihydrofolate reductase: dhfrIII.
  Folate => Tetrahydrofolate. Tetrahydrofolate + 2 NAD+ <=> Folate + 2 NADH + 2 H+ (R00937, EC 1.5.1.3). Catalysed by dihydrofolate reductase: dhfrIII.
  Tetrahydrofolate <=> THF-L-glutamate. ATP + Tetrahydrofolate + L-Glutamate <=> ADP + Orthophosphate + THF-L-glutamate (R00942, EC 6.3.2.17). Catalysed by dihydrofolate synthase / folylpolyglutamate synthase: folC.
  Folate => Tetrahydrofolate. Tetrahydrofolate + 2 NADP+ <=> Folate + 2 NADPH + 2 H+ (R00940, EC 1.5.1.3). Catalysed by dihydrofolate reductase: dhfrIII.
  Dihydrofolate <=> Folate. Dihydrofolate + NADP+ <=> Folate + NADPH + H+ (R02236, EC 1.5.1.3). Catalysed by dihydrofolate reductase: dhfrIII.
  UDP-glucuronate <=> UDP-D-galacturonate (R01385, EC 5.1.3.6). Catalysed by UDP-glucuronate 4-epimerase: wbgU_2 (MARI_13860).
  4-Amino-5-hydroxymethyl-2-methylpyrimidine => 4-Amino-2-methyl-5-(phosphooxymethyl)pyrimidine. ATP + 4-Amino-5-hydroxymethyl-2-methylpyrimidine <=> ADP + 4-Amino-2-methyl-5-(phosphooxymethyl)pyrimidine (R03471, EC 2.7.1.49). Catalysed by hydroxymethylpyrimidine/phosphomethylpyrimidine kinase: thiD.
  Enzyme N6-(dihydrolipoyl)lysine <=> Enzyme N6-(lipoyl)lysine. Enzyme N6-(dihydrolipoyl)lysine + NAD+ <=> Enzyme N6-(lipoyl)lysine + NADH + H+ (R07618, EC 1.8.1.4). Catalysed by dihydrolipoyl dehydrogenase: lpd (MARI_09090), pdhD (MARI_31720).
  L-Methionine => S-Adenosyl-L-methionine. Orthophosphate + Diphosphate + S-Adenosyl-L-methionine <=> ATP + L-Methionine + H2O (R00177, EC 2.5.1.6). Catalysed by S-adenosylmethionine synthetase: metK (MARI_01090).
  Cob(I)alamin => Cobamide coenzyme. ATP + Cob(I)alamin <=> Triphosphate + Cobamide coenzyme (R01492, EC 2.5.1.17). Catalysed by cob(I)alamin adenosyltransferase: cobO_1; cob(I)alamin adenosyltransferase: cobO_2.
  L-Cysteine => [Enzyme]-S-sulfanylcysteine. [Enzyme]-cysteine + L-Cysteine <=> [Enzyme]-S-sulfanylcysteine + L-Alanine (R07460, EC 2.8.1.7). Catalysed by cysteine desulfurase: iscS (MARI_08740).
  Reduced FMN => Dimethylbenzimidazole. Reduced FMN + Oxygen <=> Dimethylbenzimidazole + D-Erythrose 4-phosphate + H2O (R09083, EC 1.13.11.79). Catalysed by 5,6-dimethylbenzimidazole synthase: bluB (MARI_26150).
  7,8-Dihydrobiopterin => Tetrahydrobiopterin. Tetrahydrobiopterin + NADP+ <=> 7,8-Dihydrobiopterin + NADPH + H+ (R11765, EC 1.5.1.3). Catalysed by dihydrofolate reductase: dhfrIII.
  THF-polyglutamate <=> THF-polyglutamate. ATP + THF-polyglutamate(n) + L-Glutamate <=> ADP + Orthophosphate + THF-polyglutamate(n+1) (R04241, EC 6.3.2.17). Catalysed by dihydrofolate synthase / folylpolyglutamate synthase: folC.

Other genes on the map:
  MARI_00710: hypothetical protein [K24843]

Name of this pathway: Biosynthesis of cofactors - Marinobacter sp. JH2
KEGG pathway marj01240

Modules complete in this genome:
  Tetrahydrofolate biosynthesis, GTP => THF (M00126)
  Adenine ribonucleotide biosynthesis, IMP => ADP,ATP (M00049)
  Pyrimidine ribonucleotide biosynthesis, UMP => UDP/UTP,CDP/CTP (M00052)
  NAD biosynthesis, aspartate => quinolinate => NAD (M00115)
  Ubiquinone biosynthesis, prokaryotes, chorismate (+ polyprenyl-PP) => ubiquinol (M00117)
  Glutathione biosynthesis, glutamate => glutathione (M00118)
  Coenzyme A biosynthesis, pantothenate => CoA (M00120)
  Heme biosynthesis, plants and bacteria, glutamate => heme (M00121)
  Cobalamin biosynthesis, cobyrinate a,c-diamide => cobalamin (M00122)
  Biotin biosynthesis, pimeloyl-ACP/CoA => biotin (M00123)
  Pyridoxal phosphate biosynthesis, erythrose-4P => pyridoxal-P (M00124)
  Pimeloyl-ACP biosynthesis, BioC-BioH pathway, malonyl-ACP => pimeloyl-ACP (M00572)
  Siroheme biosynthesis, glutamyl-tRNA => siroheme (M00846)
  Lipoic acid biosynthesis, plants and bacteria, octanoyl-ACP => dihydrolipoyl-E2/H (M00881)
  Molybdenum cofactor biosynthesis, GTP => molybdenum cofactor (M00880)
  Ubiquinone biosynthesis, O2-independent, prokaryotes, chorismate (+ polyprenyl-PP) => ubiquinol (M00989)
